# Cardiolipin Biosynthesis CL(10:0/11:0/16:0/i-21:0) (SMP0176036, PW177728)

Organism: Homo sapiens
Category: Metabolic

## Description
Cardiolipin (CL) is an important component of the inner mitochondrial membrane where it constitutes about 20% of the total lipid composition. It is essential for the optimal function of numerous enzymes that are involved in mitochondrial energy metabolism (Wikipedia). Cardiolipin biosynthesis occurs mainly in the mitochondria, but there also exists an alternative synthesis route for CDP-diacylglycerol that takes place in the endoplasmic reticulum. This second route may supplement this pathway. All membrane-localized enzymes are coloured dark green in the image. First, dihydroxyacetone phosphate (or glycerone phosphate) from glycolysis is used by the cytosolic enzyme glycerol-3-phosphate dehydrogenase [NAD(+)] to synthesize sn-glycerol 3-phosphate. Second, the mitochondrial outer membrane enzyme glycerol-3-phosphate acyltransferase esterifies an acyl-group to the sn-1 position of sn-glycerol 3-phosphate to form 1-acyl-sn-glycerol 3-phosphate (lysophosphatidic acid or LPA). Third, the enzyme 1-acyl-sn-glycerol-3-phosphate acyltransferase converts LPA into phosphatidic acid (PA or 1,2-diacyl-sn-glycerol 3-phosphate) by esterifying an acyl-group to the sn-2 position of the glycerol backbone. PA is then transferred to the inner mitochondrial membrane to continue cardiolipin synthesis. Fourth, magnesium-dependent phosphatidate cytidylyltransferase catalyzes the conversion of PA into CDP-diacylglycerol. Fifth, CDP-diacylglycerol--glycerol-3-phosphate 3-phosphatidyltransferase synthesizes phosphatidylglycerophosphate (PGP). Sixth, phosphatidylglycerophosphatase and protein-tyrosine phosphatase dephosphorylates PGP to form phosphatidylglycerol (PG). Last, cardiolipin synthase catalyzes the synthesis of cardiolipin by transferring a phosphatidyl group from a second CDP-diacylglycerol to PG. It requires a divalent metal cation cofactor.

## Reactions among these elements
1. Dihydroxyacetone phosphate + NADH => Glycerol 3-phosphate + NAD; enzyme: Glycerol-3-phosphate dehydrogenase [NAD(+)], cytoplasmic (GPD1)
2. Decanoyl-CoA + Glycerol 3-phosphate => Coenzyme A + LysoPA(10:0/0:0); enzyme: Glycerol-3-phosphate acyltransferase (GPAM), glycerol-3-phosphate acyltransferase

## Proteins
Glycerol-3-phosphate dehydrogenase [NAD(+)], cytoplasmic (GPD1, P21695); 1-Acyl-sn-glycerol-3-phosphate acyltransferase epsilon (AGPAT5, Q9NUQ2); Phosphatidate cytidylyltransferase 2 (CDS2, O95674); CDP-diacylglycerol--glycerol-3-phosphate 3-phosphatidyltransferase, mitochondrial (PGS1, Q32NB8); Phosphatidylglycerophosphatase and protein-tyrosine phosphatase 1 (PTPMT1, Q8WUK0); Cardiolipin synthase (CRLS1, Q9UJA2); Glycerol-3-phosphate acyltransferase

## Genes in the diagram
GPAM

## Metabolites
Coenzyme A; Cytidine monophosphate; Cytidine triphosphate; Decanoyl-CoA; Dihydroxyacetone phosphate; Glycerol 3-phosphate; Hydrogen Ion; LysoPA(10:0/0:0); NAD; NADH; PG(16:0/16:0); Phosphate; Pyrophosphate; Undecanoyl-CoA; Water

## References
PMID 16678169, PMID 21173190, PMID 22409430, PMID 18238778, PMID 16460752, PMID 24549054, PMID 7772607, PMID 14702039, PMID 17974005